Serotonin and melatonin biosynthesis in Homo sapiens
Subsystem of blankName (saracardoso/Metabolic_Models), a genome-scale metabolic model of Homo sapiens. It holds 13 reactions and 29 genes.

1. MAR04537, EC 1.14.16.4
   O2 + tetrahydrobiopterin + tryptophan → 4alpha-hydroxytetrahydrobiopterin + 5-hydroxy-L-tryptophan  (cytosol)
   Genes: TPH1 or TPH2

2. MAR04545, EC 4.1.1.28
   5-hydroxy-L-tryptophan + H+ → CO2 + serotonin  (cytosol)
   Genes: DDC
   Evidence: PMID 11513473

3. MAR04546, EC 2.3.1.87
   acetyl-CoA + serotonin → CoA + H+ + N-acetyl-serotonin  (cytosol)
   Genes: AANAT

4. MAR04547, EC 2.1.1.4
   N-acetyl-serotonin + SAM → H+ + melatonin + SAH  (cytosol)
   Genes: ASMT

5. MAR04548, EC 1.14.14.1
   6-hydroxymelatonin + H+ ⇌ hydroxide + melatonin  (cytosol)
   Genes: CYP1B1 or CYP1A1 or CYP1A2
   Evidence: PMID 12044950

6. MAR04552
   hydroxide + melatonin → melatonin radical  (cytosol)
   Evidence: PMID 12044950 Closed in the default model.

7. MAR04550, EC 1.13.11.52
   melatonin + O2 → formyl-N-acetyl-5-methoxykynurenamine  (cytosol)
   Genes: IDO1 or IDO2
   Evidence: PMID 12044950, 12044950 Closed in the default model.

8. MAR04558, EC 1.4.3.4
   H2O + O2 + serotonin → 5-hydroxyindoleacetaldehyde + H+ + H2O2 + NH3  (cytosol)
   Genes: MAOB or MAOA Closed in the default model.

9. MAR04559, EC 1.2.1.3
   5-hydroxyindoleacetaldehyde + H2O + NAD+ → 5-hydroxyindoleacetate + 2 H+ + NADH  (cytosol)
   Genes: ALDH3A2 or ALDH2 or ALDH1B1 or ALDH9A1 or ALDH7A1
   Evidence: PMID 8155713, 8605195 Closed in the default model.

10. MAR04560, EC 1.2.3.1
   5-hydroxyindoleacetaldehyde + H2O + O2 → 5-hydroxyindoleacetate + H+ + H2O2  (cytosol)
   Genes: AOX1
   Evidence: PMID 11569919, 16143537

11. MAR04561, EC 1.1.1.1
   5-hydroxyindoleacetaldehyde + H+ + NADPH ⇌ 5-hydroxytryptophol + NADP+  (cytosol)
   Genes: ADHFE1 or ADH6 or ADH1A or ADH7 or ADH1B or ADH5 or ADH4 or ADH1C
   Evidence: PMID 10336614, 10336614, 10336614

12. MAR04563, EC 2.1.1.6
   5-hydroxytryptophol + SAM → 5-methoxytryptophol + H+ + SAH  (cytosol)
   Genes: COMT or LRRC51 or TOMT
   Evidence: PMID 7743212, 11821057

13. MAR04553
   cyclic-3-hydroxymelatonin + H2O → hydroxide + melatonin radical  (cytosol)
   Evidence: PMID 12044950 Closed in the default model.

Genes: TPH1, TPH2, DDC, AANAT, ASMT, CYP1B1, CYP1A1, CYP1A2, IDO1, IDO2, MAOB, MAOA, ALDH3A2, ALDH2, ALDH1B1, ALDH9A1, ALDH7A1, AOX1, ADHFE1, ADH6, ADH1A, ADH7, ADH1B, ADH5, ADH4, ADH1C, COMT, LRRC51, TOMT